Fructose and mannose metabolism in Salmonella enterica subsp. enterica serovar Typhimurium str. LT2
Subsystem of Salmonella_typhimurium_LT2_SEED_model (yw595/SEED), a genome-scale metabolic model of Salmonella enterica subsp. enterica serovar Typhimurium str. LT2. It holds 15 reactions and 16 genes.
The model file names no subsystems; reactions are grouped by the subsystem or pathway that their identifiers have in BiGG, VMH, KEGG or MetaCyc, so a group may be only a fragment of its pathway.

1. D-Fructose 1-phosphate D-glyceraldehyde-3-phosphate-lyase, EC 4.1.2.13
   D-fructose-1-phosphate <=> Glycerone-phosphate + D-Glyceraldehyde  (cytosol)
   Genes: peg.2961

2. L-Fuculose-1-phosphate lactaldehyde-lyase, EC 4.1.2.17
   L-Fuculose1-phosphate <=> Glycerone-phosphate + L-Lactaldehyde  (cytosol)
   Genes: peg.2870

3. L-Rhamnulose-1-phosphate lactaldehyde-lyase, EC 4.1.2.19
   L-Rhamnulose 1-phosphate <=> Glycerone-phosphate + L-Lactaldehyde  (cytosol)
   Genes: peg.3899

4. ATP:D-fructose-1-phosphate 6-phosphotransferase, EC 2.7.1.56
   ATP + D-fructose-1-phosphate <=> ADP + D-fructose-1,6-bisphosphate  (cytosol)
   Genes: peg.2130

5. L-Rhamnose ketol-isomerase, EC 5.3.1.14
   L-Rhamnose <=> L-Rhamnulose  (cytosol)
   Genes: peg.3900

6. ATP:L-rhamnulose 1-phosphotransferase, EC 2.7.1.5
   ATP + L-Rhamnulose <=> ADP + L-Rhamnulose 1-phosphate  (cytosol)
   Genes: peg.3901

7. L-Fucose ketol-isomerase, EC 5.3.1.25, 5.3.1.3
   L-Fucose <=> L-Fuculose  (cytosol)
   Genes: peg.2871

8. ATP:L-fuculose 1-phosphotransferase, EC 2.7.1.51
   ATP + L-Fuculose <=> ADP + L-Fuculose1-phosphate  (cytosol)
   Genes: peg.2872

9. D-Mannose 6-phosphate 1,6-phosphomutase, EC 5.4.2.8
   D-mannose-6-phosphate <=> D-Mannose1-phosphate  (cytosol)
   Genes: (peg.2008) or (peg.2029)

10. GDP:D-mannose-1-phosphate guanylyltransferase, EC 2.7.7.22
   GDP + D-Mannose1-phosphate <=> Phosphate + H+ + GDP-mannose  (cytosol)
   Genes: (peg.2030) or (peg.2009)

11. GDPmannose 4,6-hydro-lyase, EC 4.2.1.47
   GDP-mannose => H2O + GDP-4-dehydro-D-rhamnose  (cytosol)
   Genes: peg.2034

12. GDP-L-fucose:NADP+ 4-oxidoreductase (3,5-epimerizing), EC 1.1.1.271
   NADP + GDP-L-fucose <=> NADPH + H+ + GDP-4-dehydro-D-rhamnose  (cytosol)
   Genes: peg.2033

13. D-sorbitol-6-phosphate:NAD 2-oxidoreductase, EC 1.1.1.140
   NAD + Sorbitol 6-phosphate <=> NADH + H+ + D-fructose-6-phosphate  (cytosol)
   Genes: peg.2733

14. ATP:6-deoxy-L-galactose 1-phosphotransferase, EC 2.7.1.52
   ATP + L-Fucose <=> ADP + L-Fucose 1-phosphate  (cytosol)
   Genes: AUTOCOMPLETION

15. GTP:L-fucose-1-phosphate guanylyltransferase, EC 2.7.7.30
   GTP + L-Fucose 1-phosphate <=> PPi + GDP-L-fucose  (cytosol)
   Genes: AUTOCOMPLETION